One subsystem of m9-EX_glc_e7.44-osmotic_stress_60minContext_Model (extrevaro/e-merlin), a genome-scale metabolic model of Pseudomonas putida KT2440: 6 reactions and 6 genes.
The model file names no subsystems; reactions are grouped by the subsystem or pathway that their identifiers have in BiGG, VMH, KEGG or MetaCyc, so a group may be only a fragment of its pathway.

reaction | equation | compartment | EC | gene rule | PMID
Glutamine synthetase | ATP C10H12N5O13P3 + L-Glutamate + Ammonium → ADP C10H12N5O10P2 + L-Glutamine + H+ + Phosphate | cytosol | 6.3.1.2 | PP_5046 | -
Gamma-glutamylcysteine synthetase | ATP C10H12N5O13P3 + L-Cysteine + L-Glutamate → ADP C10H12N5O10P2 + Gamma-L-Glutamyl-L-cysteine + H+ + Phosphate | cytosol | 6.3.2.2 | PP_0243 | -
Glutamate dehydrogenase  NAD | L-Glutamate + H2O + NAD+ ⇌ 2-Oxoglutarate + H+ + NADH + Ammonium | cytosol | 1.4.1.2, 1.4.1.3, 1.4.1.4 | PP_2080 | -
Glutaminase | L-Glutamine + H2O → L-Glutamate + Ammonium | periplasm | 1.4.1.13, 1.4.7.1, 3.5.1.2 | PP_2453 | -
Glutamate-5-semialdehyde dehydrogenase | L-Glutamate 5-phosphate + H+ + NADPH ⇌ L-Glutamate 5-semialdehyde + NADP+ + Phosphate | cytosol | 1.2.1.41 | PP_4811 | -
Gamma-glutamylcysteine synthetase | ATP C10H12N5O13P3 + L-Cysteine + L-Glutamate → ADP C10H12N5O10P2 + Gamma-L-Glutamyl-L-cysteine + H+ + Phosphate | cytosol | 6.3.2.2 | PP_0243 or PP_3253 | -

Subsystem: Glutamate metabolism